Carbon fixation in photosynthetic organisms in Bacteroides sp. 3_1_13
Subsystem of 457389.0 (lanl/friendlyNets), a genome-scale metabolic model of Bacteroides sp. 3_1_13. It holds 3 reactions and 3 genes.
The model file names no subsystems; reactions are grouped by the subsystem or pathway that their identifiers have in BiGG, VMH, KEGG or MetaCyc, so a group may be only a fragment of its pathway.

1. Sedoheptulose 1,7-bisphosphate D-glyceraldehyde-3-phosphate-lyase (rxn01334_c0), EC 4.1.2.-, 4.1.2.13
   Sedoheptulose 1,7-bisphosphate <=> D-Erythrose4-phosphate + Glycerone-phosphate  (cytosol)
   Genes: WP_004311395.1 or WP_049703513.1

2. D-Fructose 6-phosphate:D-glyceraldehyde-3-phosphate glycolaldehyde transferase (rxn00785_c0), EC 2.2.1.1
   D-fructose-6-phosphate + Glyceraldehyde3-phosphate <=> D-Xylulose5-phosphate + D-Erythrose4-phosphate  (cytosol)
   Genes: WP_049703031.1

3. D-fructose-6-phosphate D-erythrose-4-phosphate-lyase (adding phosphate, acetyl-phosphate-forming) (rxn15060_c0), EC 4.1.2.22
   6-O-phosphonato-beta-D-fructofuranose + Phosphate => H2O + Acetylphosphate + D-Erythrose4-phosphate  (cytosol)

Genes: WP_004311395.1, WP_049703513.1, WP_049703031.1